Folate Metabolism in Mycobacterium tuberculosis H37Rv
Subsystem of Published model iNJ661m, a genome-scale metabolic model of Mycobacterium tuberculosis H37Rv. It holds 14 reactions and 10 genes.
The model file names no subsystems; reactions are grouped by the subsystem or pathway that their identifiers have in BiGG, VMH, KEGG or MetaCyc, so a group may be only a fragment of its pathway.

reaction | equation | compartment | EC | gene rule | PMID
dihydroneopterin aldolase | Dihydroneopterin -> 6-hydroxymethyl-dihydropterin + Glycolaldehyde | cytoplasm | - | folB [Rv3607c] | -
aminomethyltransferase | 5-Formyltetrahydrofolate + H <-> H2O + 5-10-Methenyltetrahydrofolate | cytoplasm | - | gcvT [Rv2211c] | -
methenyltetrahydrofolate cyclohydrolase | H2O + 5-10-Methenyltetrahydrofolate <-> 10-Formyltetrahydrofolate + H | cytoplasm | 1.5.1.15, 3.5.4.9 | folD [Rv3356c] | -
formyltetrahydrofolate deformylase | 10-Formyltetrahydrofolate + H2O -> Formate + H + 5-6-7-8-Tetrahydrofolate | cytoplasm | 3.5.1.10 | purU [Rv2964] | -
formate tetrahydrofolate ligase | ATP + Formate + 5-6-7-8-Tetrahydrofolate <-> 10-Formyltetrahydrofolate + ADP + Phosphate | cytoplasm | - | - | -
Glycine Cleavage System | Glycine + Nicotinamide-adenine-dinucleotide + 5-6-7-8-Tetrahydrofolate -> CO2 + 5-10-Methylenetetrahydrofolate + Nicotinamide-adenine-dinucleotide-reduced + Ammonium | cytoplasm | 1.4.4.2, 1.8.1.4, 2.1.2.10 | gcvH [Rv1826] | -
methylenetetrahydrofolate dehydrogenase NADP | 5-10-Methylenetetrahydrofolate + Nicotinamide-adenine-dinucleotide-phosphate <-> 5-10-Methenyltetrahydrofolate + Nicotinamide-adenine-dinucleotide-phosphate-reduced | cytoplasm | 1.5.1.5 | folD [Rv3356c] | -
methylenetetrahydrofolate dehydrogenase NAD | 5-10-Methylenetetrahydrofolate + Nicotinamide-adenine-dinucleotide <-> 5-10-Methenyltetrahydrofolate + Nicotinamide-adenine-dinucleotide-reduced | cytoplasm | 1.5.1.15 | folD [Rv3356c] | -
5 10 methylenetetrahydrofolate reductase NADH | 2 H + 5-10-Methylenetetrahydrofolate + Nicotinamide-adenine-dinucleotide-reduced -> 5-Methyltetrahydrofolate + Nicotinamide-adenine-dinucleotide | cytoplasm | 1.5.1.20 | - | -
folate reductase | Folate + Nicotinamide-adenine-dinucleotide-phosphate-reduced -> 7-8-Dihydrofolate + Nicotinamide-adenine-dinucleotide-phosphate | cytoplasm | 1.5.1.3 | dfrA [Rv2763c] | -
TetrahydrofolateL glutamate gamma ligase ADP forming | ATP + L-Glutamate + 5-6-7-8-Tetrahydrofolate <-> ADP + H + Phosphate + Tetrahydrofolyl-Glu-2 | cytoplasm | 6.3.2.17 | folC [Rv2447c] | -
5 formethyltetrahydrofolate cyclo ligase | 5-Formyltetrahydrofolate + ATP -> ADP + 5-10-Methenyltetrahydrofolate + Phosphate | cytoplasm | 6.3.3.2 | - | -
2 amino 4 hydroxy 6 hydroxymethyldihydropteridine diphosphokinase | 2-Amino-4-hydroxy-6-hydroxymethyl-7-8-dihydropteridine + ATP -> 2-Amino-4-hydroxy-6-hydroxymethyl-7-8-dihydropteridine-diphosphate + AMP + H | cytoplasm | - | folK [Rv3606c] | -
dihydropteroate synthase | 2-Amino-4-hydroxy-6-hydroxymethyl-7-8-dihydropteridine-diphosphate + 4-Aminobenzoate -> Dihydropteroate + Diphosphate | cytoplasm | 2.5.1.15 | folP2 [Rv1207] or folP1 [Rv3608c] | -